One subsystem of SRR9220338.asm1 (Gibbons-Lab/2021_microbiome_course_data), a genome-scale metabolic model of an organism or community that the file does not name: 8 reactions and 15 genes.
The model file names no subsystems; reactions are grouped by the subsystem or pathway that their identifiers have in BiGG, VMH, KEGG or MetaCyc, so a group may be only a fragment of its pathway.

reaction | equation | compartment | EC | gene rule | PMID
A6PAG | ATP + D-Galactose → ADP + D-Galactose 6-phosphate + H+ | cytosol | - | k141_233_26 | -
CD6P | CTP + D-Fructose 6-phosphate → CDP + D-Fructose 1,6-bisphosphate + H+ | cytosol | - | k141_20_57 | -
D Fructose 1 phosphate D glyceraldehyde 3 phosphate lyase | D-Fructose 1-phosphate ⇌ Dihydroxyacetone phosphate + D-Glyceraldehyde | cytosol | 4.1.2.13 | k141_110_13 or k141_156_7 or k141_202_41 or k141_212_3 or k141_217_3 | -
ID6P | D-Fructose 6-phosphate + ITP → D-Fructose 1,6-bisphosphate + H+ + IDP | cytosol | - | k141_20_57 | -
Mannose 1 phosphate guanylyltransferase | GTP + H+ + D-Mannose 1-phosphate → GDP-D-mannose + Diphosphate | cytosol | 2.7.7.13 | k141_145_89 or k141_200_43 or k141_200_53 | -
L-rhamnose transport via proton symport | H+ [extracellular space] + L-Rhamnose [extracellular space] → H+ [cytosol] + L-Rhamnose [cytosol] | several | - | k141_123_83 | -
D sorbitol dehydrogenase  D fructose producing | NAD+ + D-Sorbitol → D-Fructose + H+ + NADH | cytosol | 1.1.1.14, 1.1.1.15 | k141_123_82 or k141_123_84 or k141_156_47 or k141_23_13 | -
UTP:D-fructose-6-phosphate 1-phosphotransferase EC:2.7.1.11 | D-Fructose 6-phosphate + UTP → D-Fructose 1,6-bisphosphate + H+ + UDP | cytosol | - | k141_20_57 | -

Subsystem: Fructose and mannose metabolism